One subsystem of Path2Models BMID000000141192, a genome-scale metabolic model of Lactobacillus casei (strain Zhang): 1 reaction and 1 gene.
The model assigns no subsystems; reactions are grouped by the KEGG pathway of their KEGG reaction, so a group may be only a fragment of its pathway. Arrows are two-way because the pipeline did not curate directions.

1. Chloroacetic acid halidohydrolase, EC 3.8.1.10, 3.8.1.2, 3.8.1.3, 3.8.1.9
   H(+) + glycolate + Cl(-) ⇌ chloroacetate + H2O  (intracellular)
   Genes: LCAZH_0756

Subsystem: Chlorocyclohexane and chlorobenzene degradation